One subsystem of Prevotella_sp._TF2-5_[PrespTF25_FD]-draft (thh32/MiMiC2), a genome-scale metabolic model of Prevotella sp.: 14 reactions and 5 genes.

reaction | equation | compartment | EC | gene rule | PMID
cellobiose glucohydrolase | H2O + CELB => 2 beta-D-Glucose | cytosol | 3.2.1.21 | scaffold00001_370966_368789 or scaffold00002_426495_424453 or scaffold00003_119998_117863 or scaffold00007_116898_114727 or scaffold00008_36095_38044 | -
cellobiose glucohydrolase | H2O + CELB => 2 D-Glucose | cytosol | 3.2.1.21 | scaffold00001_370966_368789 or scaffold00002_426495_424453 or scaffold00003_119998_117863 or scaffold00007_116898_114727 or scaffold00008_36095_38044 | -
beta-glucosidase (methyl-alpha-D-glucoside) | H2O + alpha-Methyl-D-glucoside <=> D-Glucose + Methanol | cytosol | 3.2.1.21 | scaffold00001_370966_368789 or scaffold00002_426495_424453 or scaffold00003_119998_117863 or scaffold00007_116898_114727 or scaffold00008_36095_38044 | -
beta-glucosidase | H2O + beta-Methylglucoside <=> D-Glucose + Methanol | cytosol | 3.2.1.21 | scaffold00001_370966_368789 or scaffold00002_426495_424453 or scaffold00003_119998_117863 or scaffold00007_116898_114727 or scaffold00008_36095_38044 | -
beta-D-Glucosyl-2-coumarinate glucohydrolase | H2O + beta-D-Glucosyl-2-coumarinate => D-Glucose + 2-Coumarinate | cytosol | 3.2.1.21 | scaffold00001_370966_368789 or scaffold00002_426495_424453 or scaffold00003_119998_117863 or scaffold00007_116898_114727 or scaffold00008_36095_38044 | -
D-Glucoside glucohydrolase | H2O + D-Glucoside => D-Glucose + ROH | cytosol | 3.2.1.21 | scaffold00001_370966_368789 or scaffold00002_426495_424453 or scaffold00003_119998_117863 or scaffold00007_116898_114727 or scaffold00008_36095_38044 | -
Cyanoglycoside glucohydrolase | H2O + Cyanoglycoside => D-Glucose + Cyanohydrin | cytosol | 3.2.1.21 | scaffold00001_370966_368789 or scaffold00002_426495_424453 or scaffold00003_119998_117863 or scaffold00007_116898_114727 or scaffold00008_36095_38044 | -
cellobiose glucohydrolase | H2O + beta-Cellobiose => 2 beta-D-Glucose | cytosol | 3.2.1.21 | scaffold00001_370966_368789 or scaffold00002_426495_424453 or scaffold00003_119998_117863 or scaffold00007_116898_114727 or scaffold00008_36095_38044 | -
cellobiose glucohydrolase | H2O + alpha-Cellobiose => 2 ALPHA-D-GLUCOSE | cytosol | 3.2.1.21 | scaffold00001_370966_368789 or scaffold00002_426495_424453 or scaffold00003_119998_117863 or scaffold00007_116898_114727 or scaffold00008_36095_38044 | -
Cyanoglycoside glucohydrolase | H2O + Cyanoglycoside => beta-D-Glucose + Cyanohydrin | cytosol | 3.2.1.21 | scaffold00001_370966_368789 or scaffold00002_426495_424453 or scaffold00003_119998_117863 or scaffold00007_116898_114727 or scaffold00008_36095_38044 | -
Cyanoglycoside glucohydrolase | H2O + Cyanoglycoside => Cyanohydrin + ALPHA-D-GLUCOSE | cytosol | 3.2.1.21 | scaffold00001_370966_368789 or scaffold00002_426495_424453 or scaffold00003_119998_117863 or scaffold00007_116898_114727 or scaffold00008_36095_38044 | -
beta-D-Glucosyl-2-coumarinate glucohydrolase | H2O + beta-D-Glucosyl-2-coumarinate => beta-D-Glucose + 2-Coumarinate | cytosol | 3.2.1.21 | scaffold00001_370966_368789 or scaffold00002_426495_424453 or scaffold00003_119998_117863 or scaffold00007_116898_114727 or scaffold00008_36095_38044 | -
beta-D-Glucosyl-2-coumarinate glucohydrolase | H2O + beta-D-Glucosyl-2-coumarinate => 2-Coumarinate + ALPHA-D-GLUCOSE | cytosol | 3.2.1.21 | scaffold00001_370966_368789 or scaffold00002_426495_424453 or scaffold00003_119998_117863 or scaffold00007_116898_114727 or scaffold00008_36095_38044 | -
1,4-beta-D-Glucan glucohydrolase | H2O + Cellulose => beta-D-Glucose | cytosol | 3.2.1.21 | scaffold00001_370966_368789 or scaffold00002_426495_424453 or scaffold00003_119998_117863 or scaffold00007_116898_114727 or scaffold00008_36095_38044 | -

Subsystem: neolinustatin bioactivation